One subsystem of Gut microbiome atlas model msp_0013, a genome-scale metabolic model of Ruminococcus bicirculans (metagenomic species pangenome msp_0013): 12 reactions.
The model file names no subsystems; reactions are grouped by the subsystem or pathway that their identifiers have in BiGG, VMH, KEGG or MetaCyc, so a group may be only a fragment of its pathway.

reaction | equation | compartment | EC | gene rule | PMID
2-Acetolactate pyruvate-lyase (carboxylating) | 2 Pyruvate + H+ → CO2 + ALCTT | cytosol | 2.2.1.6, 4.1.3.18 | - | -
2,3-Dihydroxy-3-methylbutanoate:NADP+ oxidoreductase (isomerizing) | NADPH + H+ + ALCTT → NADP + 2,3-Dihydroxy-isovalerate | cytosol | 1.1.1.86 | - | -
2,3-Dihydroxy-3-methylbutanoate hydro-lyase | 2,3-Dihydroxy-isovalerate → H2O + 3-Methyl-2-oxobutanoate | cytosol | 4.2.1.9 | - | -
(R)-Pantoate:NADP+ 2-oxidoreductase | NADPH + H+ + 2-Dehydropantoate → NADP + Pantoate | cytosol | 1.1.1.169 | - | -
ATP:pantothenate 4'-phosphotransferase | ATP + Pantetheine → ADP + Phosphopantetheine | cytosol | 2.7.1.33, 2.7.1.34 | - | -
ATP:pantetheine-4'-phosphate adenylyltransferase | ATP + Phosphopantetheine ⇌ PPi + Dephospho-CoA | cytosol | 2.7.7.3 | - | -
ATP:dephospho-CoA 3'-phosphotransferase | ATP + Dephospho-CoA → ADP + CoA | cytosol | 2.7.1.24 | - | -
ATP:pantothenate 4'-phosphotransferase | ATP + N-Pantothenoylcysteine ⇌ ADP + (R)-4'-Phosphopantothenoyl-L-cysteine | cytosol | 2.7.1.33 | - | -
N-[(R)-4'-Phosphopantothenoyl]-L-cysteine carboxy-lyase | H+ + (R)-4'-Phosphopantothenoyl-L-cysteine → CO2 + Phosphopantetheine | cytosol | 4.1.1.36 | - | -
CoA:apo-[acyl-carrier-protein] pantetheinephosphotransferase | CoA + apo-ACP → Adenosine 3-5-bisphosphate + ACP | cytosol | 2.7.8.7 | - | -
ATP:pantothenate 4'-phosphotransferase | ATP + PAN → ADP + 4-phosphopantothenate | cytosol | 2.7.1.33 | - | -
phosphopantothenate-cysteine ligase | CTP + L-Cysteine + 4-phosphopantothenate → PPi + CMP + (R)-4'-Phosphopantothenoyl-L-cysteine | cytosol | 6.3.2.5 | - | -

Subsystem: Pantothenate and CoA biosynthesis